Phenylobacterium-zucineum (paromita98/RECONSTRUCTION-OF-GENOME-SCALE-METABOLIC-MODEL): PWY-8404
Organism: Phenylobacterium zucineum
23 reactions and 8 genes.

reaction | equation | compartment | EC | gene rule | PMID
rxn00459_c0: 2-phospho-D-glycerate hydro-lyase (phosphoenolpyruvate-forming) | 2-Phospho-D-glycerate <=> H2O + Phosphoenolpyruvate | cytosol | 4.2.1.11 | NC_011144_1_1957917_1956661 | -
rxn00148_c0: ATP:pyruvate 2-O-phosphotransferase | H+ + ADP + Phosphoenolpyruvate => Pyruvate + ATP | cytosol | 2.7.1.40 | NC_011144_1_3688962_3687583 | -
rxn00304_c0: GTP:pyruvate 2-O-phosphotransferase | H+ + Phosphoenolpyruvate + GDP => Pyruvate + GTP | cytosol | 2.7.1.40 | NC_011144_1_3688962_3687583 | -
rxn00411_c0: CTP:pyruvate 2-O-phosphotransferase | H+ + Phosphoenolpyruvate + CDP => Pyruvate + CTP | cytosol | 2.7.1.40 | NC_011144_1_3688962_3687583 | -
rxn00460_c0: UTP:pyruvate 2-O-phosphotransferase | H+ + UDP + Phosphoenolpyruvate => Pyruvate + UTP | cytosol | 2.7.1.40 | NC_011144_1_3688962_3687583 | -
rxn00517_c0: ITP:pyruvate 2-O-phosphotransferase | H+ + Phosphoenolpyruvate + IDP => Pyruvate + ITP | cytosol | 2.7.1.40 | NC_011144_1_3688962_3687583 | -
rxn00840_c0: dATP:pyruvate 2-O-phosphotransferase | H+ + Phosphoenolpyruvate + dADP => Pyruvate + dATP | cytosol | 2.7.1.40 | NC_011144_1_3688962_3687583 | -
rxn01354_c0: dGTP:pyruvate 2-O-phosphotransferase | H+ + Phosphoenolpyruvate + dGDP => Pyruvate + dGTP | cytosol | 2.7.1.40 | NC_011144_1_3688962_3687583 | -
rxn01667_c0: NTP:pyruvate O2-phosphotransferase | H+ + Phosphoenolpyruvate + NDP => Pyruvate + NTP | cytosol | 2.7.1.40 | NC_011144_1_3688962_3687583 | -
rxn00627_c0: ATP:D-fructose 1-phosphotransferase | ATP + D-Fructose => H+ + ADP + D-fructose-1-phosphate | cytosol | 2.7.1.3 | - | -
rxn01870_c0: D-Fructose 1-phosphate D-glyceraldehyde-3-phosphate-lyase | D-fructose-1-phosphate <=> Glycerone-phosphate + D-Glyceraldehyde | cytosol | 4.1.2.13, 4.1.2.7 | - | -
rxn00747_c0: D-glyceraldehyde-3-phosphate aldose-ketose-isomerase | Glyceraldehyde3-phosphate <=> Glycerone-phosphate | cytosol | 5.3.1.1 | NC_011144_1_1963634_1962912 | -
rxn00786_c0: D-fructose-1,6-bisphosphate D-glyceraldehyde-3-phosphate-lyase (glycerone-phosphate-forming) | D-fructose-1,6-bisphosphate <=> Glycerone-phosphate + Glyceraldehyde3-phosphate | cytosol | 4.1.2.13, 4.1.2.7 | - | -
rxn01334_c0: Sedoheptulose 1,7-bisphosphate D-glyceraldehyde-3-phosphate-lyase | Sedoheptulose 1,7-bisphosphate <=> Glycerone-phosphate + D-Erythrose4-phosphate | cytosol | 4.1.2.13, 4.1.2.7 | - | -
rxn15116_c0: beta-D-fructose-1,6-bisphosphate D-glyceraldehyde-3-phosphate-lyase (glycerone-phosphate-forming) | 1,6-di-O-phosphonato-beta-D-fructofuranose <=> Glycerone-phosphate + Glyceraldehyde3-phosphate | cytosol | 4.1.2.13, 4.1.2.7 | - | -
rxn00781_c0: D-Glyceraldehyde-3-phosphate:NAD+ oxidoreductase(phosphorylating) | Phosphate + NAD + Glyceraldehyde3-phosphate <=> H+ + NADH + 1,3-Bisphospho-D-glycerate | cytosol | 1.2.1.12 | NC_011144_1_3621700_3622704 | -
rxn01100_c0: ATP:3-phospho-D-glycerate 1-phosphotransferase | 3-Phosphoglycerate + ATP <=> ADP + 1,3-Bisphospho-D-glycerate | cytosol | 2.7.2.3 | NC_011143_1_47366_46185 or NC_011144_1_3622724_3623923 | -
rxn00780_c0: ATP:D-glyceraldehyde 3-phosphotransferase | ATP + D-Glyceraldehyde => H+ + ADP + Glyceraldehyde3-phosphate | cytosol | 2.7.1.28 | - | -
rxn01104_c0: 2,3-bisphospho-D-glycerate 2-phosphohydrolase | H2O + DPG => 2 H+ + 3-Phosphoglycerate + Phosphate | cytosol | 5.4.2.11, 3.1.3.13 | NC_011143_1_32665_31997 or NC_011144_1_3378067_3377366 | -
rxn01106_c0: 2-Phospho-D-glycerate 2,3-phosphomutase | 2-Phospho-D-glycerate <=> 3-Phosphoglycerate | cytosol | 5.4.2.11, 3.1.3.13 | NC_011143_1_32665_31997 or NC_011144_1_3378067_3377366 | -
rxn02703_c0: ATP:sedoheptulose 1-phosphotransferase | ATP + Volemulose => ADP + Sedoheptulose 1-phosphate | cytosol | 2.7.1.3 | - | -
rxn02936_c0: 3-Phospho-D-erythronate hydro-lyase | 3-Phospho-D-erythronate <=> H2O + Phosphoenol-4-deoxy-3-tetrulosonate | cytosol | 4.2.1.11 | NC_011144_1_1957917_1956661 | -
rxn15430_c0: ATP:sedoheptulose 1-phosphotransferase | ATP + beta-D-Sedoheptulose => ADP + Sedoheptulose 1-phosphate | cytosol | 2.7.1.3 | - | -

Genes: NC_011144_1_3688962_3687583, NC_011144_1_1957917_1956661, NC_011144_1_1963634_1962912, NC_011144_1_3621700_3622704, NC_011143_1_47366_46185, NC_011144_1_3622724_3623923, NC_011143_1_32665_31997, NC_011144_1_3378067_3377366